Efferocytosis - Xanthomonas oryzae pv. oryzae KACC 10331
KEGG pathway xoo04148
Organism: Xanthomonas oryzae pv. oryzae KACC 10331 (Prokaryotes > Bacteria > other Gammaproteobacteria > Xanthomonas)
Derived from the reference map by orthology, which does not show that the pathway is active here.
Class: Cellular Processes > Transport and catabolism

Genes:
* argI (XOO0435): arginase [K01476; EC 3.5.3.1]
* petA (XOO2762): ubiquinol cytochrome C oxidoreductase, iron-sulfur subunit [K00411; EC 7.1.1.8]
